1496.2548.PATRIC.KEGGprot.bhi (csbl/cdifficile_diet_interactions): Pantothenate and CoA biosynthesis
Organism: an organism or community that the file does not name
13 reactions and 13 genes.
The model file names no subsystems; reactions are grouped by the subsystem or pathway that their identifiers have in BiGG, VMH, KEGG or MetaCyc, so a group may be only a fragment of its pathway.
Gene identifiers with a prefix, such as cdc:CD196_0201, appear to be sequence matches in KEGG and can belong to other species.

1. (R)-Pantoate:NADP+ 2-oxidoreductase, EC 1.1.1.169
   NADP + Pantoate <=> NADPH + H+ + 2-Dehydropantoate  (cytosol)
   Genes: cdc:CD196_0201

2. 3-CH3-2-OXOBUTANOATE-OH-CH3-XFER-RXN, EC 2.1.2.11
   3-Methyl-2-oxobutanoate + H2O + 5-10-Methylenetetrahydrofolate <=> 2-Dehydropantoate + Tetrahydrofolate  (cytosol)
   Genes: cdc:CD196_1385

3. CoA:apo-[acyl-carrier-protein] pantetheinephosphotransferase, EC 2.7.8.-, 2.7.8.7
   apo-ACP + CoA <=> Adenosine 3-5-bisphosphate + ACP  (cytosol)
   Genes: ahg:AHOG_18560 or cdc:CD196_3256

4. Acetolactate Synthase, EC 2.2.1.6
   2 Pyruvate + H+ => CO2 + ALCTT  (cytosol)
   Genes: cdc:CD196_1437

5. 2,3-Dihydroxy-3-Methylbutanoate:Nadp+ Oxidoreductase (Isomerizing), EC 1.1.1.86
   ALCTT + NADPH + H+ <=> 2,3-Dihydroxy-isovalerate + NADP  (cytosol)
   Genes: cdc:CD196_1436

6. 2,3-Dihydroxy-3-methylbutanoate hydro-lyase, EC 4.2.1.9
   2,3-Dihydroxy-isovalerate => H2O + 3-Methyl-2-oxobutanoate  (cytosol)
   Genes: cdc:CD196_1884

7. ATP:pantothenate 4'-phosphotransferase, EC 2.7.1.33, 2.7.1.34
   Pantetheine + ATP <=> Phosphopantetheine + ADP + H+  (cytosol)
   Genes: cdc:CD196_3346

8. Pantetheine-Phosphate Adenylyltransferase, EC 2.7.7.3
   ATP + Phosphopantetheine => Dephospho-CoA + PPi  (cytosol)
   Genes: cdf:CD630_25580

9. Dephospho-Coa Kinase, EC 2.7.1.24
   ATP + Dephospho-CoA => ADP + CoA + H+  (cytosol)
   Genes: cdc:CD196_0987 or acry:AC20117_18105

10. ATP:pantothenate 4'-phosphotransferase, EC 2.7.1.33
   ATP + PAN <=> ADP + H+ + 4-phosphopantothenate  (cytosol)
   Genes: cdc:CD196_3346

11. (R)-4'-Phosphopantothenate:L-Cysteine Ligase, EC 6.3.2.5
   4-phosphopantothenate + CTP + L-Cysteine => PPi + CMP + 2 H+ + (R)-4'-Phosphopantothenoyl-L-cysteine  (cytosol)
   Genes: cdc:CD196_2426 or gac:GACE_1883

12. N-[(R)-4'-Phosphopantothenoyl]-L-cysteine carboxy-lyase, EC 4.1.1.36
   (R)-4'-Phosphopantothenoyl-L-cysteine + H+ => Phosphopantetheine + CO2  (cytosol)
   Genes: cdc:CD196_2426 or gac:GACE_1883

13. ATP:pantothenate 4'-phosphotransferase, EC 2.7.1.33
   N-Pantothenoylcysteine + ATP <=> ADP + H+ + (R)-4'-Phosphopantothenoyl-L-cysteine  (cytosol)
   Genes: cdc:CD196_3346